# Valine, leucine and isoleucine degradation - Leclercia sp. Colony189
KEGG pathway ler00280
Organism: Leclercia sp. Colony189 (Prokaryotes > Bacteria > Enterobacteria > Leclercia)
Projected from a reference pathway through KEGG orthologs, so not all of it need apply to this organism.
Class: Metabolism > Amino acid metabolism

Reactions:
  L-Leucine <=> 4-Methyl-2-oxopentanoate. L-Leucine + 2-Oxoglutarate <=> 4-Methyl-2-oxopentanoate + L-Glutamate (R01090, EC 2.6.1.42). Catalysed by branched-chain amino acid aminotransferase: ilvE (GNG29_22240).
  Enzyme N6-(dihydrolipoyl)lysine => Enzyme N6-(lipoyl)lysine. Enzyme N6-(dihydrolipoyl)lysine + NAD+ <=> Enzyme N6-(lipoyl)lysine + NADH + H+ (R07618, EC 1.8.1.4). Catalysed by dihydrolipoyl dehydrogenase: lpdA (GNG29_04080).
  2-Methylbut-2-enoyl-CoA => (2S,3S)-3-Hydroxy-2-methylbutanoyl-CoA. (2S,3S)-3-Hydroxy-2-methylbutanoyl-CoA <=> 2-Methylbut-2-enoyl-CoA + H2O (R04204, EC 4.2.1.17). Catalysed by enoyl-CoA hydratase: GNG29_12055; 3-hydroxyacyl-CoA dehydrogenase / enoyl-CoA hydratase / 3-hydroxybutyryl-CoA epimerase: fadJ (GNG29_16025); 3-hydroxyacyl-CoA dehydrogenase / enoyl-CoA hydratase / 3-hydroxybutyryl-CoA epimerase / enoyl-CoA isomerase: fadB (GNG29_21895).
  (2S,3S)-3-Hydroxy-2-methylbutanoyl-CoA <=> 2-Methylacetoacetyl-CoA. (2S,3S)-3-Hydroxy-2-methylbutanoyl-CoA + NAD+ <=> 2-Methylacetoacetyl-CoA + NADH + H+ (R04203, EC 1.1.1.35). Catalysed by 3-hydroxyacyl-CoA dehydrogenase / enoyl-CoA hydratase / 3-hydroxybutyryl-CoA epimerase: fadJ; 3-hydroxyacyl-CoA dehydrogenase / enoyl-CoA hydratase / 3-hydroxybutyryl-CoA epimerase / enoyl-CoA isomerase: fadB.
  2-Methylacetoacetyl-CoA => Propanoyl-CoA + Acetyl-CoA. Propanoyl-CoA + Acetyl-CoA <=> CoA + 2-Methylacetoacetyl-CoA (R00927, EC 2.3.1.16). Catalysed by acetyl-CoA acyltransferase: fadI (GNG29_16030), fadA (GNG29_21900).
  Acetyl-CoA <=> Acetoacetyl-CoA. 2 Acetyl-CoA <=> CoA + Acetoacetyl-CoA (R00238, EC 2.3.1.16, 2.3.1.9). Catalysed by acetyl-CoA C-acetyltransferase: GNG29_18670; acetyl-CoA acyltransferase: fadI, fadA.
  2-Methylprop-2-enoyl-CoA => (S)-3-Hydroxyisobutyryl-CoA. 2-Methylprop-2-enoyl-CoA + H2O <=> (S)-3-Hydroxyisobutyryl-CoA (R04224, EC 4.2.1.17). Catalysed by enoyl-CoA hydratase: GNG29_12055; 3-hydroxyacyl-CoA dehydrogenase / enoyl-CoA hydratase / 3-hydroxybutyryl-CoA epimerase: fadJ; 3-hydroxyacyl-CoA dehydrogenase / enoyl-CoA hydratase / 3-hydroxybutyryl-CoA epimerase / enoyl-CoA isomerase: fadB.
  (S)-Methylmalonate semialdehyde => Methylmalonate. (S)-Methylmalonate semialdehyde + NAD+ + H2O <=> Methylmalonate + NADH + H+ (R03869, EC 1.2.1.3). Catalysed by aldehyde dehydrogenase (NAD+): GNG29_02945.
  3-Methylcrotonyl-CoA <=> 3-Hydroxyisovaleryl-CoA. 3-Hydroxyisovaleryl-CoA <=> 3-Methylcrotonyl-CoA + H2O (R04137, EC 4.2.1.17). Catalysed by enoyl-CoA hydratase: GNG29_12055; 3-hydroxyacyl-CoA dehydrogenase / enoyl-CoA hydratase / 3-hydroxybutyryl-CoA epimerase: fadJ; 3-hydroxyacyl-CoA dehydrogenase / enoyl-CoA hydratase / 3-hydroxybutyryl-CoA epimerase / enoyl-CoA isomerase: fadB.
  L-Valine <=> 3-Methyl-2-oxobutanoic acid. L-Valine + 2-Oxoglutarate <=> 3-Methyl-2-oxobutanoic acid + L-Glutamate (R01214, EC 2.6.1.42). Catalysed by branched-chain amino acid aminotransferase: ilvE.
  L-Isoleucine <=> (S)-3-Methyl-2-oxopentanoic acid. L-Isoleucine + 2-Oxoglutarate <=> (S)-3-Methyl-2-oxopentanoic acid + L-Glutamate (R02199, EC 2.6.1.42). Catalysed by branched-chain amino acid aminotransferase: ilvE.
  L-3-Aminoisobutanoate <=> (S)-Methylmalonate semialdehyde. L-3-Aminoisobutanoate + 2-Oxoglutarate <=> (S)-Methylmalonate semialdehyde + L-Glutamate (R04188, EC 2.6.1.22). Catalysed by 4-aminobutyrate aminotransferase / (S)-3-amino-2-methylpropionate transaminase / 5-aminovalerate transaminase: gabT (GNG29_02780).
